# Biosynthesis of cofactors - Leuconostoc mesenteroides subsp. mesenteroides ATCC 8293
KEGG pathway lme01240
Organism: Leuconostoc mesenteroides subsp. mesenteroides ATCC 8293 (Prokaryotes > Bacteria > Bacilli > Leuconostoc)
Genes are placed on KEGG's reference pathway by orthology. The organism may not use every step.
Class: Pathway map

[Menaquinone biosynthesis, chorismate (+ polyprenyl-PP) => menaquinol (module M00116, complete in this genome)]
(1) Chorismate <=> Isochorismate (R01717, EC 5.4.4.2). Catalysed by menaquinone-specific isochorismate synthase: LEUM_0751.
(2) Isochorismate => 2-Succinyl-5-enolpyruvyl-6-hydroxy-3-cyclohexene-1-carboxylate. Isochorismate + 2-Oxoglutarate <=> 2-Succinyl-5-enolpyruvyl-6-hydroxy-3-cyclohexene-1-carboxylate + CO2 (R08165, EC 2.2.1.9). Catalysed by 2-succinyl-5-enolpyruvyl-6-hydroxy-3-cyclohexene-1-carboxylate synthase: LEUM_0752.
(3) 2-Succinyl-5-enolpyruvyl-6-hydroxy-3-cyclohexene-1-carboxylate => (1R,6R)-6-Hydroxy-2-succinylcyclohexa-2,4-diene-1-carboxylate. 2-Succinyl-5-enolpyruvyl-6-hydroxy-3-cyclohexene-1-carboxylate <=> (1R,6R)-6-Hydroxy-2-succinylcyclohexa-2,4-diene-1-carboxylate + Pyruvate (R08166, EC 4.2.99.20). Catalysed by 2-succinyl-6-hydroxy-2,4-cyclohexadiene-1-carboxylate synthase: LEUM_0753.
(4) (1R,6R)-6-Hydroxy-2-succinylcyclohexa-2,4-diene-1-carboxylate => 2-Succinylbenzoate. 2-Succinylbenzoate + H2O <=> (1R,6R)-6-Hydroxy-2-succinylcyclohexa-2,4-diene-1-carboxylate (R04031, EC 4.2.1.113). Catalysed by o-succinylbenzoate synthase: LEUM_0754.
(5) 2-Succinylbenzoate => 2-Succinylbenzoyl-CoA. ATP + 2-Succinylbenzoate + CoA <=> AMP + Diphosphate + 2-Succinylbenzoyl-CoA (R04030, EC 6.2.1.26). Catalysed by o-succinylbenzoate---CoA ligase: LEUM_2021.
(6) 2-Succinylbenzoyl-CoA => 1,4-Dihydroxy-2-naphthoyl-CoA. 2-Succinylbenzoyl-CoA <=> 1,4-Dihydroxy-2-naphthoyl-CoA + H2O (R07263, EC 4.1.3.36). Catalysed by naphthoate synthase: LEUM_0016.
(7) 1,4-Dihydroxy-2-naphthoyl-CoA => 1,4-Dihydroxy-2-naphthoate. 1,4-Dihydroxy-2-naphthoyl-CoA + H2O <=> 1,4-Dihydroxy-2-naphthoate + CoA (R07262, EC 3.1.2.28). Catalysed by 1,4-dihydroxy-2-naphthoyl-CoA hydrolase: LEUM_0015.
(8) 1,4-Dihydroxy-2-naphthoate + all-trans-Polyprenyl diphosphate => Demethylmenaquinol. all-trans-Polyprenyl diphosphate + 1,4-Dihydroxy-2-naphthoate <=> Demethylmenaquinol + Diphosphate + CO2 (R10757, EC 2.5.1.74). Catalysed by 1,4-dihydroxy-2-naphthoate polyprenyltransferase: LEUM_1757.
(9) Demethylmenaquinol => Menaquinol. Demethylmenaquinol + S-Adenosyl-L-methionine <=> Menaquinol + S-Adenosyl-L-homocysteine (R09736, EC 2.1.1.163). Catalysed by demethylmenaquinone methyltransferase / 2-methoxy-6-polyprenyl-1,4-benzoquinol methylase: LEUM_2020.

[Pyrimidine ribonucleotide biosynthesis, UMP => UDP/UTP,CDP/CTP (module M00052, complete in this genome)]
(1) UMP <=> UDP. ATP + UMP <=> ADP + UDP (R00158, EC 2.7.4.22). Catalysed by uridylate kinase: LEUM_1197.
(2) UDP <=> UTP. ATP + UDP <=> ADP + UTP (R00156, EC 2.7.4.6). Catalysed by nucleoside-diphosphate kinase: LEUM_1571.
(3) UTP => CTP. ATP + UTP + Ammonia <=> ADP + Orthophosphate + CTP (R00571, EC 6.3.4.2). Catalysed by CTP synthase: LEUM_0519. Alternatively: ATP + UTP + L-Glutamine + H2O <=> ADP + Orthophosphate + CTP + L-Glutamate (R00573, EC 6.3.4.2). Catalysed by CTP synthase: LEUM_0519.
(4) CTP <=> CDP. ATP + CDP <=> ADP + CTP (R00570, EC 2.7.4.6). Catalysed by nucleoside-diphosphate kinase: LEUM_1571.

[Coenzyme A biosynthesis, pantothenate => CoA (module M00120, complete in this genome)]
(1) Pantothenate => D-4'-Phosphopantothenate. ATP + Pantothenate <=> ADP + D-4'-Phosphopantothenate (R03018, EC 2.7.1.33). Catalysed by type I pantothenate kinase: LEUM_1881.
(2) D-4'-Phosphopantothenate => (R)-4'-Phosphopantothenoyl-L-cysteine. CTP + D-4'-Phosphopantothenate + L-Cysteine <=> CMP + Diphosphate + (R)-4'-Phosphopantothenoyl-L-cysteine (R04231, EC 6.3.2.5). Catalysed by phosphopantothenoylcysteine decarboxylase / phosphopantothenate---cysteine ligase: LEUM_1217.
(3) (R)-4'-Phosphopantothenoyl-L-cysteine => Pantetheine 4'-phosphate. (R)-4'-Phosphopantothenoyl-L-cysteine <=> Pantetheine 4'-phosphate + CO2 (R03269, EC 4.1.1.36). Catalysed by phosphopantothenoylcysteine decarboxylase / phosphopantothenate---cysteine ligase: LEUM_1217.
(4) Pantetheine 4'-phosphate => Dephospho-CoA. ATP + Pantetheine 4'-phosphate <=> Diphosphate + Dephospho-CoA (R03035, EC 2.7.7.3). Catalysed by pantetheine-phosphate adenylyltransferase: LEUM_1591.
(5) Dephospho-CoA => CoA. ATP + Dephospho-CoA <=> ADP + CoA (R00130, EC 2.7.1.24). Catalysed by dephospho-CoA kinase: LEUM_0529.

[Adenine ribonucleotide biosynthesis, IMP => ADP,ATP (module M00049, complete in this genome)]
(1) IMP => N6-(1,2-Dicarboxyethyl)-AMP. GTP + IMP + L-Aspartate <=> GDP + Orthophosphate + N6-(1,2-Dicarboxyethyl)-AMP (R01135, EC 6.3.4.4). Catalysed by adenylosuccinate synthase: LEUM_1460.
(2) N6-(1,2-Dicarboxyethyl)-AMP => AMP. N6-(1,2-Dicarboxyethyl)-AMP <=> Fumarate + AMP (R01083, EC 4.3.2.2). Catalysed by adenylosuccinate lyase: LEUM_1390.
(3) AMP => ADP. ATP + AMP <=> 2 ADP (R00127, EC 2.7.4.3). Catalysed by adenylate kinase: LEUM_0216.
(4) ADP => ATP. ATP + NDP <=> ADP + Nucleoside triphosphate (R00331, EC 2.7.4.6). Catalysed by nucleoside-diphosphate kinase: LEUM_1571.

[C1-unit interconversion, prokaryotes (module M00140, complete in this genome)]
(1) Tetrahydrofolate => 5,10-Methylenetetrahydrofolate. 5,10-Methylenetetrahydrofolate + Glycine + H2O <=> Tetrahydrofolate + L-Serine (R00945, EC 2.1.2.1). Catalysed by glycine hydroxymethyltransferase: LEUM_0788.
(2) 5,10-Methylenetetrahydrofolate <=> 5,10-Methenyltetrahydrofolate. 5,10-Methylenetetrahydrofolate + NADP+ <=> 5,10-Methenyltetrahydrofolate + NADPH (R01220, EC 1.5.1.5). Catalysed by methylenetetrahydrofolate dehydrogenase (NADP+) / methenyltetrahydrofolate cyclohydrolase: LEUM_0460.
(3) 5,10-Methenyltetrahydrofolate <=> 10-Formyltetrahydrofolate. 5,10-Methenyltetrahydrofolate + H2O <=> 10-Formyltetrahydrofolate + H+ (R01655, EC 3.5.4.9). Catalysed by methylenetetrahydrofolate dehydrogenase (NADP+) / methenyltetrahydrofolate cyclohydrolase: LEUM_0460.
(4) 10-Formyltetrahydrofolate => Tetrahydrofolate. Tetrahydrofolate + Formate + ATP <=> ADP + Orthophosphate + 10-Formyltetrahydrofolate (R00943, EC 6.3.4.3). Catalysed by formate--tetrahydrofolate ligase: LEUM_0701.

[Riboflavin biosynthesis, plants and bacteria, GTP => riboflavin/FMN/FAD (module M00125, partly present)]
(1) GTP => 2,5-Diamino-6-(5-phospho-D-ribosylamino)pyrimidin-4(3H)-one. GTP + 4 H2O <=> Formate + 2,5-Diamino-6-(5-phospho-D-ribosylamino)pyrimidin-4(3H)-one + 2 Orthophosphate (R00425, EC 3.5.4.25). Catalysed by 3,4-dihydroxy 2-butanone 4-phosphate synthase / GTP cyclohydrolase II: LEUM_0824.
(2) 2,5-Diamino-6-(5-phospho-D-ribosylamino)pyrimidin-4(3H)-one => 5-Amino-6-(5'-phosphoribosylamino)uracil. 2,5-Diamino-6-(5-phospho-D-ribosylamino)pyrimidin-4(3H)-one + H2O <=> 5-Amino-6-(5'-phosphoribosylamino)uracil + Ammonia (R03459, EC 3.5.4.26). Catalysed by diaminohydroxyphosphoribosylaminopyrimidine deaminase / 5-amino-6-(5-phosphoribosylamino)uracil reductase: LEUM_0822.
(3) 5-Amino-6-(5'-phosphoribosylamino)uracil => 5-Amino-6-(5'-phospho-D-ribitylamino)uracil. 5-Amino-6-(5'-phospho-D-ribitylamino)uracil + NADP+ <=> 5-Amino-6-(5'-phosphoribosylamino)uracil + NADPH + H+ (R03458, EC 1.1.1.193). Catalysed by diaminohydroxyphosphoribosylaminopyrimidine deaminase / 5-amino-6-(5-phosphoribosylamino)uracil reductase: LEUM_0822.
(4) 5-Amino-6-(5'-phospho-D-ribitylamino)uracil => 5-Amino-6-(1-D-ribitylamino)uracil. Reaction R07280. No gene is listed for this step.
(5) New starting compound: D-Ribulose 5-phosphate => L-3,4-Dihydroxybutan-2-one 4-phosphate. D-Ribulose 5-phosphate <=> L-3,4-Dihydroxybutan-2-one 4-phosphate + Formate (R07281, EC 4.1.99.12). Catalysed by 3,4-dihydroxy 2-butanone 4-phosphate synthase / GTP cyclohydrolase II: LEUM_0824.
(6) 5-Amino-6-(1-D-ribitylamino)uracil + L-3,4-Dihydroxybutan-2-one 4-phosphate => 6,7-Dimethyl-8-(D-ribityl)lumazine. 5-Amino-6-(1-D-ribitylamino)uracil + L-3,4-Dihydroxybutan-2-one 4-phosphate <=> 6,7-Dimethyl-8-(D-ribityl)lumazine + 2 H2O + Orthophosphate (R04457, EC 2.5.1.78). Catalysed by 6,7-dimethyl-8-ribityllumazine synthase: LEUM_0825.
(7) 6,7-Dimethyl-8-(D-ribityl)lumazine => Riboflavin. 2 6,7-Dimethyl-8-(D-ribityl)lumazine <=> Riboflavin + 5-Amino-6-(1-D-ribitylamino)uracil (R00066, EC 2.5.1.9). Catalysed by riboflavin synthase: LEUM_0823.
(8) Riboflavin => FMN. ATP + Riboflavin <=> ADP + FMN (R00549, EC 2.7.1.26). Catalysed by riboflavin kinase / FMN adenylyltransferase: LEUM_1350.
(9) FMN => FAD. ATP + FMN <=> Diphosphate + FAD (R00161, EC 2.7.7.2). Catalysed by riboflavin kinase / FMN adenylyltransferase: LEUM_1350.

[De novo pyrimidine biosynthesis, glutamine (+ PRPP) => UMP (module M00051, partly present)]
(1) L-Glutamine => Carbamoyl phosphate. 2 ATP + L-Glutamine + HCO3- + H2O <=> 2 ADP + Orthophosphate + L-Glutamate + Carbamoyl phosphate (R00575, EC 6.3.5.5). Catalysed by carbamoyl-phosphate synthase large subunit: LEUM_1207, LEUM_1370; carbamoyl-phosphate synthase small subunit: LEUM_1208, LEUM_1371.
(2) Carbamoyl phosphate => N-Carbamoyl-L-aspartate. Carbamoyl phosphate + L-Aspartate <=> Orthophosphate + N-Carbamoyl-L-aspartate (R01397, EC 2.1.3.2). Catalysed by aspartate carbamoyltransferase catalytic subunit: LEUM_1210.
(3) N-Carbamoyl-L-aspartate => (S)-Dihydroorotate. (S)-Dihydroorotate + H2O <=> N-Carbamoyl-L-aspartate (R01993, EC 3.5.2.3). Catalysed by dihydroorotase: LEUM_1209.
(4) (S)-Dihydroorotate => Orotate. (S)-Dihydroorotate + Fumarate <=> Orotate + Succinate (R01867, EC 1.3.98.1). Catalysed by dihydroorotate dehydrogenase (fumarate): LEUM_1279.
(5) Orotate + 5-Phospho-alpha-D-ribose 1-diphosphate => Orotidine 5'-phosphate. Orotidine 5'-phosphate + Diphosphate <=> Orotate + 5-Phospho-alpha-D-ribose 1-diphosphate (R01870, EC 2.4.2.10). Catalysed by orotate phosphoribosyltransferase: LEUM_1205.
(6) Orotidine 5'-phosphate => UMP. Orotidine 5'-phosphate <=> UMP + CO2 (R00965, EC 4.1.1.23). Catalysed by orotidine-5'-phosphate decarboxylase: LEUM_1206.

[Pimeloyl-ACP biosynthesis, BioC-BioH pathway, malonyl-ACP => pimeloyl-ACP (module M00572, partly present)]
(1) Malonyl-[acyl-carrier protein] => Malonyl-[acp] methyl ester. Reaction R09543. No gene is listed for this step.
(2) Malonyl-[acp] methyl ester => 3-Ketoglutaryl-[acp] methyl ester. Malonyl-[acp] methyl ester + Malonyl-[acyl-carrier protein] <=> 3-Ketoglutaryl-[acp] methyl ester + CO2 + Acyl-carrier protein (R10115, EC 2.3.1.179). Catalysed by 3-oxoacyl-[acyl-carrier-protein] synthase II: LEUM_0314.
(3) 3-Ketoglutaryl-[acp] methyl ester => 3-Hydroxyglutaryl-[acp] methyl ester. 3-Ketoglutaryl-[acp] methyl ester + NADPH + H+ <=> 3-Hydroxyglutaryl-[acp] methyl ester + NADP+ (R10116, EC 1.1.1.100). Catalysed by 3-oxoacyl-[acyl-carrier protein] reductase: LEUM_0313, LEUM_0936, LEUM_1239.
(4) 3-Hydroxyglutaryl-[acp] methyl ester => Enoylglutaryl-[acp] methyl ester. 3-Hydroxyglutaryl-[acp] methyl ester <=> Enoylglutaryl-[acp] methyl ester + H2O (R10117, EC 4.2.1.59). Catalysed by 3-hydroxyacyl-[acyl-carrier-protein] dehydratase: LEUM_0307, LEUM_0316.
(5) Enoylglutaryl-[acp] methyl ester => Glutaryl-[acp] methyl ester. Reaction R10118. No gene is listed for this step.
(6) Glutaryl-[acp] methyl ester => 3-Ketopimeloyl-[acp] methyl ester. Glutaryl-[acp] methyl ester + Malonyl-[acyl-carrier protein] <=> 3-Ketopimeloyl-[acp] methyl ester + CO2 + Acyl-carrier protein (R10119, EC 2.3.1.179). Catalysed by 3-oxoacyl-[acyl-carrier-protein] synthase II: LEUM_0314.
(7) 3-Ketopimeloyl-[acp] methyl ester => 3-Hydroxypimeloyl-[acp] methyl ester. 3-Ketopimeloyl-[acp] methyl ester + NADPH + H+ <=> 3-Hydroxypimeloyl-[acp] methyl ester + NADP+ (R10120, EC 1.1.1.100). Catalysed by 3-oxoacyl-[acyl-carrier protein] reductase: LEUM_0313, LEUM_0936, LEUM_1239.
(8) 3-Hydroxypimeloyl-[acp] methyl ester => Enoylpimeloyl-[acp] methyl ester. 3-Hydroxypimeloyl-[acp] methyl ester <=> Enoylpimeloyl-[acp] methyl ester + H2O (R10121, EC 4.2.1.59). Catalysed by 3-hydroxyacyl-[acyl-carrier-protein] dehydratase: LEUM_0307, LEUM_0316.
(9) Enoylpimeloyl-[acp] methyl ester => Pimeloyl-[acyl-carrier protein] methyl ester. Reaction R10122. No gene is listed for this step.
(10) Pimeloyl-[acyl-carrier protein] methyl ester => Pimeloyl-[acyl-carrier protein]. Reaction R09725. No gene is listed for this step.

[Further reactions]
L-Glutamate => L-Glutamyl-tRNA(Glu). tRNA(Glu) + L-Glutamate + ATP <=> L-Glutamyl-tRNA(Glu) + Diphosphate + AMP (R05578, EC 6.1.1.24). Catalysed by nondiscriminating glutamyl-tRNA synthetase: LEUM_0161.
Uroporphyrinogen III => Coproporphyrinogen III. Uroporphyrinogen III <=> Coproporphyrinogen III + 4 CO2 (R03197, EC 4.1.1.37). Catalysed by uroporphyrinogen decarboxylase: LEUM_0135.
Protoporphyrin => Heme. Protoporphyrin + Fe2+ <=> Heme + 2 H+ (R00310, EC 4.98.1.1). Catalysed by protoporphyrin/coproporphyrin ferrochelatase: LEUM_0412.
Sulfur-carrier protein => Adenylyl-[sulfur-carrier protein]. Sulfur-carrier protein + ATP <=> Adenylyl-[sulfur-carrier protein] + Diphosphate (R07459, EC 2.7.7.73). Catalysed by sulfur carrier protein ThiS adenylyltransferase: LEUM_1157.
1-Deoxy-D-xylulose 5-phosphate + Iminoglycine + Thiocarboxy-[sulfur-carrier protein] => 2-[(2R,5Z)-2-Carboxy-4-methylthiazol-5(2H)-ylidene]ethyl phosphate. 1-Deoxy-D-xylulose 5-phosphate + Iminoglycine + Thiocarboxy-[sulfur-carrier protein] <=> 2-[(2R,5Z)-2-Carboxy-4-methylthiazol-5(2H)-ylidene]ethyl phosphate + Sulfur-carrier protein + 2 H2O (R10247, EC 2.8.1.10). Catalysed by thiazole synthase: LEUM_1156.
4-Amino-2-methyl-5-(phosphooxymethyl)pyrimidine => 4-Amino-5-hydroxymethyl-2-methylpyrimidine diphosphate. ATP + 4-Amino-2-methyl-5-(phosphooxymethyl)pyrimidine <=> ADP + 4-Amino-5-hydroxymethyl-2-methylpyrimidine diphosphate (R04509, EC 2.7.4.7). Catalysed by hydroxymethylpyrimidine/phosphomethylpyrimidine kinase: LEUM_0143, LEUM_0486.
4-Amino-5-hydroxymethyl-2-methylpyrimidine diphosphate + 2-(2-Carboxy-4-methylthiazol-5-yl)ethyl phosphate => Thiamin monophosphate. 4-Amino-5-hydroxymethyl-2-methylpyrimidine diphosphate + 2-(2-Carboxy-4-methylthiazol-5-yl)ethyl phosphate <=> Thiamin monophosphate + Diphosphate + CO2 (R10712, EC 2.5.1.3). Catalysed by thiamine-phosphate pyrophosphorylase: LEUM_0487, LEUM_1159.
2-Methoxy-6-all-trans-polyprenyl-1,4-benzoquinol => 5-Methoxy-2-methyl-3-(all-trans-polyprenyl)benzene-1,4-diol. S-Adenosyl-L-methionine + 2-Methoxy-6-all-trans-polyprenyl-1,4-benzoquinol <=> S-Adenosyl-L-homocysteine + 5-Methoxy-2-methyl-3-(all-trans-polyprenyl)benzene-1,4-diol (R09737, EC 2.1.1.201). Catalysed by demethylmenaquinone methyltransferase / 2-methoxy-6-polyprenyl-1,4-benzoquinol methylase: LEUM_2020.
Coproporphyrin III => Fe-coproporphyrin III. Fe-coproporphyrin III + 2 H+ <=> Coproporphyrin III + Fe2+ (R11329, EC 4.99.1.9). Catalysed by protoporphyrin/coproporphyrin ferrochelatase: LEUM_0412.
Nicotinate D-ribonucleotide => Deamino-NAD+. ATP + Nicotinate D-ribonucleotide <=> Diphosphate + Deamino-NAD+ (R03005, EC 2.7.7.18). Catalysed by nicotinate-nucleotide adenylyltransferase: LEUM_1738.
Deamino-NAD+ => NAD+. ATP + Deamino-NAD+ + Ammonia <=> AMP + Diphosphate + NAD+ (R00189, EC 6.3.1.5). Catalysed by NAD+ synthase: LEUM_1541.
D-Fructose 6-phosphate => D-Mannose 6-phosphate. D-Mannose 6-phosphate <=> D-Fructose 6-phosphate (R00772, EC 5.3.1.8). Catalysed by mannose-6-phosphate isomerase: LEUM_1769.
Dihydropteroate => Dihydrofolate. ATP + Dihydropteroate + L-Glutamate <=> ADP + Orthophosphate + Dihydrofolate (R02237, EC 6.3.2.12, 6.3.2.17). Catalysed by dihydrofolate synthase / folylpolyglutamate synthase: LEUM_0455, LEUM_0733.
Dihydrofolate <=> Tetrahydrofolate. Tetrahydrofolate + NAD+ <=> Dihydrofolate + NADH + H+ (R00936, EC 1.5.1.3). Catalysed by dihydrofolate reductase: LEUM_0757.
Dihydrofolate <=> Tetrahydrofolate. Tetrahydrofolate + NADP+ <=> Dihydrofolate + NADPH + H+ (R00939, EC 1.5.1.3). Catalysed by dihydrofolate reductase: LEUM_0757.
D-Glucose 1-phosphate => UDP-glucose. UTP + D-Glucose 1-phosphate <=> Diphosphate + UDP-glucose (R00289, EC 2.7.7.9). Catalysed by UTP--glucose-1-phosphate uridylyltransferase: LEUM_0599.
2-Oxo-3-hydroxy-4-phosphobutanoate <=> O-Phospho-4-hydroxy-L-threonine. O-Phospho-4-hydroxy-L-threonine + 2-Oxoglutarate <=> 2-Oxo-3-hydroxy-4-phosphobutanoate + L-Glutamate (R05085, EC 2.6.1.52). Catalysed by phosphoserine aminotransferase: LEUM_1464.
2-Dehydropantoate => (R)-Pantoate. (R)-Pantoate + NADP+ <=> 2-Dehydropantoate + NADPH + H+ (R02472, EC 1.1.1.169). Catalysed by 2-dehydropantoate 2-reductase: LEUM_0258, LEUM_1477.
Thiamine => Thiamin diphosphate. ATP + Thiamine <=> AMP + Thiamin diphosphate (R00619, EC 2.7.6.2). Catalysed by thiamine pyrophosphokinase: LEUM_1508.
7,8-Diaminononanoate => Dethiobiotin. ATP + 7,8-Diaminononanoate + CO2 <=> ADP + Orthophosphate + Dethiobiotin (R03182, EC 6.3.3.3). Catalysed by dethiobiotin synthetase: LEUM_0304.
L-Valine <=> 3-Methyl-2-oxobutanoic acid. L-Valine + 2-Oxoglutarate <=> 3-Methyl-2-oxobutanoic acid + L-Glutamate (R01214, EC 2.6.1.42). Catalysed by branched-chain amino acid aminotransferase: LEUM_1319.
8-Amino-7-(carboxyamino)nonanoate => Dethiobiotin. 8-Amino-7-(carboxyamino)nonanoate + ATP <=> Dethiobiotin + ADP + Orthophosphate (R12934, EC 6.3.3.3). Catalysed by dethiobiotin synthetase: LEUM_0304.
L-Glutamate => gamma-L-Glutamyl-L-cysteine. ATP + L-Glutamate + L-Cysteine <=> ADP + Orthophosphate + gamma-L-Glutamyl-L-cysteine (R00894, EC 6.3.2.2). Catalysed by glutamate---cysteine ligase: LEUM_2049.
4-Methyl-5-(2-phosphooxyethyl)thiazole + 4-Amino-5-hydroxymethyl-2-methylpyrimidine diphosphate => Thiamin monophosphate. 4-Amino-5-hydroxymethyl-2-methylpyrimidine diphosphate + 4-Methyl-5-(2-phosphooxyethyl)thiazole <=> Diphosphate + Thiamin monophosphate (R03223, EC 2.5.1.3). Catalysed by thiamine-phosphate pyrophosphorylase: LEUM_0487, LEUM_1159.
NAD+ => NADP+. ATP + NAD+ <=> ADP + NADP+ (R00104, EC 2.7.1.23). Catalysed by NAD+ kinase: LEUM_0679.
6-Hydroxymethyl-7,8-dihydropterin diphosphate => N-[(7,8-Dihydropterin-6-yl)methyl]-4-(beta-D-ribofuranosyl)aniline 5'-phosphate. 6-Hydroxymethyl-7,8-dihydropterin diphosphate + 4-(beta-D-Ribofuranosyl)aniline 5'-phosphate <=> N-[(7,8-Dihydropterin-6-yl)methyl]-4-(beta-D-ribofuranosyl)aniline 5'-phosphate + Diphosphate (R10339, EC 2.5.1.105). Catalysed by 7,8-dihydropterin-6-yl-methyl-4-(beta-D-ribofuranosyl)aminobenzene 5'-phosphate synthase: LEUM_1912.
Dihydrofolate <=> Folate. Dihydrofolate + NAD+ <=> Folate + NADH + H+ (R02235, EC 1.5.1.3). Catalysed by dihydrofolate reductase: LEUM_0757.
Folate => Tetrahydrofolate. Tetrahydrofolate + 2 NAD+ <=> Folate + 2 NADH + 2 H+ (R00937, EC 1.5.1.3). Catalysed by dihydrofolate reductase: LEUM_0757.
Tetrahydrofolate <=> THF-L-glutamate. ATP + Tetrahydrofolate + L-Glutamate <=> ADP + Orthophosphate + THF-L-glutamate (R00942, EC 6.3.2.17). Catalysed by dihydrofolate synthase / folylpolyglutamate synthase: LEUM_0455, LEUM_0733.
Folate => Tetrahydrofolate. Tetrahydrofolate + 2 NADP+ <=> Folate + 2 NADPH + 2 H+ (R00940, EC 1.5.1.3). Catalysed by dihydrofolate reductase: LEUM_0757.
Dihydrofolate <=> Folate. Dihydrofolate + NADP+ <=> Folate + NADPH + H+ (R02236, EC 1.5.1.3). Catalysed by dihydrofolate reductase: LEUM_0757.
Thiamine => 5-(2-Hydroxyethyl)-4-methylthiazole + 4-Amino-5-hydroxymethyl-2-methylpyrimidine. Thiamine + H2O <=> 4-Amino-5-hydroxymethyl-2-methylpyrimidine + 5-(2-Hydroxyethyl)-4-methylthiazole + H+ (R02133, EC 3.5.99.2). Catalysed by thiaminase (transcriptional activator TenA): LEUM_1546.
4-Amino-5-hydroxymethyl-2-methylpyrimidine => 4-Amino-2-methyl-5-(phosphooxymethyl)pyrimidine. ATP + 4-Amino-5-hydroxymethyl-2-methylpyrimidine <=> ADP + 4-Amino-2-methyl-5-(phosphooxymethyl)pyrimidine (R03471, EC 2.7.1.49). Catalysed by hydroxymethylpyrimidine/phosphomethylpyrimidine kinase: LEUM_0143, LEUM_0486.
5-(2-Hydroxyethyl)-4-methylthiazole => 4-Methyl-5-(2-phosphooxyethyl)thiazole. ATP + 5-(2-Hydroxyethyl)-4-methylthiazole <=> ADP + 4-Methyl-5-(2-phosphooxyethyl)thiazole (R04448, EC 2.7.1.50). Catalysed by hydroxyethylthiazole kinase: LEUM_0485, LEUM_0938.
Enzyme N6-(dihydrolipoyl)lysine <=> Enzyme N6-(lipoyl)lysine. Enzyme N6-(dihydrolipoyl)lysine + NAD+ <=> Enzyme N6-(lipoyl)lysine + NADH + H+ (R07618, EC 1.8.1.4). Catalysed by dihydrolipoyl dehydrogenase: LEUM_0740.
Pyridoxal <=> Pyridoxal phosphate. ATP + Pyridoxal <=> ADP + Pyridoxal phosphate (R00174, EC 2.7.1.35). Catalysed by pyridoxine kinase: LEUM_0096, LEUM_0750.
L-Methionine => S-Adenosyl-L-methionine. Orthophosphate + Diphosphate + S-Adenosyl-L-methionine <=> ATP + L-Methionine + H2O (R00177, EC 2.5.1.6). Catalysed by S-adenosylmethionine synthetase: LEUM_1697.
Nicotinate => Nicotinate D-ribonucleotide. Nicotinate D-ribonucleotide + Diphosphate + ADP + Orthophosphate <=> Nicotinate + 5-Phospho-alpha-D-ribose 1-diphosphate + ATP + H2O + H+ (R01724, EC 6.3.4.21). Catalysed by nicotinate phosphoribosyltransferase: LEUM_1540.
Pyridoxine <=> Pyridoxine phosphate. ATP + Pyridoxine <=> ADP + Pyridoxine phosphate (R01909, EC 2.7.1.35). Catalysed by pyridoxine kinase: LEUM_0096, LEUM_0750.
Octanoic acid => [Lipoyl-carrier protein E2]-N6-octanoyl-L-lysine. ATP + Octanoic acid + Lipoyl-carrier protein E2 <=> [Lipoyl-carrier protein E2]-N6-octanoyl-L-lysine + AMP + Diphosphate (R12429, EC 6.3.1.20). Catalysed by lipoate---protein ligase: LEUM_0736.
7,8-Dihydrobiopterin => Tetrahydrobiopterin. Tetrahydrobiopterin + NADP+ <=> 7,8-Dihydrobiopterin + NADPH + H+ (R11765, EC 1.5.1.3). Catalysed by dihydrofolate reductase: LEUM_0757.
THF-polyglutamate <=> THF-polyglutamate. ATP + THF-polyglutamate(n) + L-Glutamate <=> ADP + Orthophosphate + THF-polyglutamate(n+1) (R04241, EC 6.3.2.17). Catalysed by dihydrofolate synthase / folylpolyglutamate synthase: LEUM_0455, LEUM_0733.

[Modules complete in this genome]
Adenine ribonucleotide biosynthesis, IMP => ADP,ATP (M00049)
Pyrimidine ribonucleotide biosynthesis, UMP => UDP/UTP,CDP/CTP (M00052)
C1-unit interconversion, prokaryotes (M00140)
Menaquinone biosynthesis, chorismate (+ polyprenyl-PP) => menaquinol (M00116)
Coenzyme A biosynthesis, pantothenate => CoA (M00120)
